A KEGG organism pathway
Organism: Rhodococcus sp. M8-33 (Prokaryotes > Bacteria > Actinomycetota > Rhodococcus)
Projected from a reference pathway through KEGG orthologs, so not all of it need apply to this organism.
Only part of this genome's gene assignments is listed here.

[Reactions]
- Formaldehyde => Formate. 2 Formaldehyde + H2O <=> Formate + Methanol (R00614, EC 1.2.98.1). Catalysed by formaldehyde dismutase / methanol dehydrogenase: mdo (QWW98_08440).
- Chloroacetaldehyde => Chloroacetic acid. Chloroacetaldehyde + NAD+ + H2O <=> Chloroacetic acid + NADH + H+ (R05286, EC 1.2.1.3). Catalysed by aldehyde dehydrogenase (NAD+): QWW98_12640, QWW98_15055, QWW98_22920, QWW98_23035, QWW98_27640.
- trans-3-Chloro-2-propene-1-ol => trans-3-Chloroallyl aldehyde. trans-3-Chloro-2-propene-1-ol + NAD+ <=> trans-3-Chloroallyl aldehyde + NADH + H+ (R05233, EC 1.1.1.1). Catalysed by acetaldehyde dehydrogenase / alcohol dehydrogenase: adhE (QWW98_03860).
- trans-3-Chloroallyl aldehyde => trans-3-Chloroacrylic acid. trans-3-Chloroallyl aldehyde + H2O <=> trans-3-Chloroacrylic acid + 2 H+ (R05237, EC 1.2.1.3). Catalysed by aldehyde dehydrogenase (NAD+): QWW98_12640, QWW98_15055, QWW98_22920, QWW98_23035, QWW98_27640.
- cis-3-Chloro-2-propene-1-ol => cis-3-Chloroallyl aldehyde. cis-3-Chloro-2-propene-1-ol + NAD+ <=> cis-3-Chloroallyl aldehyde + NADH + H+ (R05234, EC 1.1.1.1). Catalysed by acetaldehyde dehydrogenase / alcohol dehydrogenase: adhE.
- cis-3-Chloroallyl aldehyde => cis-3-Chloroacrylic acid. cis-3-Chloroallyl aldehyde + H2O <=> cis-3-Chloroacrylic acid + 2 H+ (R05238, EC 1.2.1.3). Catalysed by aldehyde dehydrogenase (NAD+): QWW98_12640, QWW98_15055, QWW98_22920, QWW98_23035, QWW98_27640.

Name of this pathway: Chloroalkane and chloroalkene degradation - Rhodococcus sp. M8-33
KEGG pathway rhoq00625
Class: Metabolism > Xenobiotics biodegradation and metabolism
